Cardiolipin Biosynthesis CL(8:0/14:0/25:0/a-25:0) (SMP0674445)

Organism: Rattus norvegicus
Category: Metabolite Pathway / Metabolic
Propagated by homology from SMP0230313

Summary
Cardiolipin (CL) is an important component of the inner mitochondrial membrane where it constitutes about 20% of the total lipid composition. It is essential for the optimal function of numerous enzymes that are involved in mitochondrial energy metabolism (Wikipedia). Cardiolipin biosynthesis occurs mainly in the mitochondria, but there also exists an alternative synthesis route for CDP-diacylglycerol that takes place in the endoplasmic reticulum. This second route may supplement this pathway. All membrane-localized enzymes are coloured dark green in the image. First, dihydroxyacetone phosphate (or glycerone phosphate) from glycolysis is used by the cytosolic enzyme glycerol-3-phosphate dehydrogenase [NAD(+)] to synthesize sn-glycerol 3-phosphate. Second, the mitochondrial outer membrane enzyme glycerol-3-phosphate acyltransferase esterifies an acyl-group to the sn-1 position of sn-glycerol 3-phosphate to form 1-acyl-sn-glycerol 3-phosphate (lysophosphatidic acid or LPA). Third, the enzyme 1-acyl-sn-glycerol-3-phosphate acyltransferase converts LPA into phosphatidic acid (PA or 1,2-diacyl-sn-glycerol 3-phosphate) by esterifying an acyl-group to the sn-2 position of the glycerol backbone. PA is then transferred to the inner mitochondrial membrane to continue cardiolipin synthesis. Fourth, magnesium-dependent phosphatidate cytidylyltransferase catalyzes the conversion of PA into CDP-diacylglycerol. Fifth, CDP-diacylglycerol--glycerol-3-phosphate 3-phosphatidyltransferase synthesizes phosphatidylglycerophosphate (PGP). Sixth, phosphatidylglycerophosphatase and protein-tyrosine phosphatase dephosphorylates PGP to form phosphatidylglycerol (PG). Last, cardiolipin synthase catalyzes the synthesis of cardiolipin by transferring a phosphatidyl group from a second CDP-diacylglycerol to PG. It requires a divalent metal cation cofactor.

References
PMID 15057822, PMID 22673903, PMID 15489334, PMID 15632090